Phosphotransferase system (PTS) - Clostridium botulinum H04402 065
KEGG pathway cbj02060
Organism: Clostridium botulinum H04402 065 (Prokaryotes > Bacteria > Clostridia > Clostridium)
The steps and any description are KEGG's general ones. This genome's genes are matched to them by orthology.
Class: Environmental Information Processing > Membrane transport

[Interactions and regulation (reference wiring, genes placed by orthology)]
  H04402_03539 [ptsI] activates H04402_02423 [ptsH] by phosphorylation.
  H04402_02423 [ptsH] activates H04402_00262 [crr] group (H04402_00262 [crr], H04402_00269 [crr], H04402_00281 [crr], H04402_02917 [crr]), H04402_02918 [nagE], the complex of H04402_00259 [malX]/H04402_00279 [malX] + H04402_00262 [crr] group, H04402_00727 [bglF]/H04402_00950 [bglF], H04402_00262 [crr] group, the complex of H04402_02013 [treB] + H04402_00262 [crr] group, the complex of H04402_03455 [celB] + H04402_03453 [celA] + H04402_03452 [celC], the complex of H04402_02930 [manZ] + H04402_02928 [manY] + H04402_02927 [manXa], the complex of H04402_03516 [srlE] + H04402_03515 [srlB] + H04402_03517 [srlA], the complex of H04402_02160 [ulaA] + H04402_02162 [ulaC] + H04402_02161 [ulaB] and H04402_01397 [ptsG]/H04402_02833 [ptsG] by phosphorylation.
  H04402_00262 [crr] group is linked to D-Glucose 6-phosphate (relation type not given).
  The complex of H04402_02930 [manZ] + H04402_02928 [manY] + H04402_02927 [manXa] is linked to D-Mannose 6-phosphate (relation type not given).
  H04402_01397 [ptsG]/H04402_02833 [ptsG] is linked to D-Glucose 6-phosphate (relation type not given).
  H04402_02918 [nagE] is linked to N-Acetyl-D-glucosamine 6-phosphate (relation type not given).
  The complex of H04402_00259 [malX]/H04402_00279 [malX] + H04402_00262 [crr] group is linked to Maltose 6'-phosphate/D-Glucose 6-phosphate (relation type not given).
  H04402_00727 [bglF]/H04402_00950 [bglF] is linked to Arbutin 6-phosphate/Salicin 6-phosphate (relation type not given).
  H04402_00262 [crr] group is linked to Arbutin 6-phosphate/Salicin 6-phosphate/6-Phospho-beta-D-glucosyl-(1,4)-D-glucose (relation type not given).
  H04402_00262 [crr] group is linked to N-Acetylmuramic acid 6-phosphate (relation type not given).
  The complex of H04402_02013 [treB] + H04402_00262 [crr] group is linked to alpha,alpha'-Trehalose 6-phosphate (relation type not given).
  The complex of H04402_03516 [srlE] + H04402_03515 [srlB] + H04402_03517 [srlA] is linked to Sorbitol 6-phosphate (relation type not given).
  The complex of H04402_02160 [ulaA] + H04402_02162 [ulaC] + H04402_02161 [ulaB] is linked to L-Ascorbate 6-phosphate (relation type not given).
  The complex of H04402_03455 [celB] + H04402_03453 [celA] + H04402_03452 [celC] is linked to N,N'-Diacetylchitobiose 6'-phosphate/6-Phospho-beta-D-glucosyl-(1,4)-D-glucose (relation type not given).
  H04402_02423 [ptsH] activates H04402_02017 [fruA] by phosphorylation.
  D-Glucose is linked to H04402_00262 [crr] group (relation type not given).
  D-Mannose is linked to the complex of H04402_02930 [manZ] + H04402_02928 [manY] + H04402_02927 [manXa] (relation type not given).
  H04402_01758 [fruK] is linked to beta-D-Fructose 1,6-bisphosphate (relation type not given).
  N-Acetyl-D-glucosamine is linked to H04402_02918 [nagE] (relation type not given).
  Maltose/D-Glucose is linked to the complex of H04402_00259 [malX]/H04402_00279 [malX] + H04402_00262 [crr] group (relation type not given).
  D-Glucose/D-Glucoside is linked to H04402_01397 [ptsG]/H04402_02833 [ptsG] (relation type not given).
  Arbutin/Salicin is linked to H04402_00727 [bglF]/H04402_00950 [bglF] (relation type not given).
  Arbutin/Salicin/Cellobiose is linked to H04402_00262 [crr] group (relation type not given).
  alpha,alpha-Trehalose is linked to the complex of H04402_02013 [treB] + H04402_00262 [crr] group (relation type not given).
  N-Acetylmuramate is linked to H04402_00262 [crr] group (relation type not given).
  D-Sorbitol is linked to the complex of H04402_03516 [srlE] + H04402_03515 [srlB] + H04402_03517 [srlA] (relation type not given).
  Ascorbate is linked to the complex of H04402_02160 [ulaA] + H04402_02162 [ulaC] + H04402_02161 [ulaB] (relation type not given).
  Cellobiose/Chitobiose is linked to the complex of H04402_03455 [celB] + H04402_03453 [celA] + H04402_03452 [celC] (relation type not given).

[Genes]
  H04402_03539: phosphoenolpyruvate-protein phosphotransferase of PTS system [K08483; EC 2.7.3.9]
  H04402_02423: phosphocarrier protein of PTS system [K02784]
  H04402_01397: PTS system, glucose-specific IIC component [K20118; EC 2.7.1.199]
  H04402_02833: PTS system, glucose-specific IIC component [K20118; EC 2.7.1.199]
  H04402_00262: PTS system, glucose-specific IIA component [K02777; EC 2.7.1.-]
  H04402_00269: PTS system, glucose-specific IIABC component [K02777; EC 2.7.1.-]
  H04402_00281: PTS system glucose-specific IIA component [K02777; EC 2.7.1.-]
  H04402_02917: PTS system, glucose-specific IIA component [K02777; EC 2.7.1.-]
  H04402_02918: PTS system, N-acetylglucosamine-specific IIB component [K02804; EC 2.7.1.193]
  H04402_00259: PTS system, maltose and glucose-specific IIC component [K02791; EC 2.7.1.199, 2.7.1.208]
  H04402_00279: PTS system, alpha-glucoside-specific IIbc component [K02791; EC 2.7.1.199, 2.7.1.208]
  H04402_01675: PTS system, maltose and glucose-specific IIC component [K20108; EC 2.7.1.208]
  H04402_00727: PTS system, beta-glucoside-specific IIB component [K02757; EC 2.7.1.-]
  H04402_00950: PTS system, beta-glucoside-specific IIB component [K02757; EC 2.7.1.-]
  H04402_00267: PTS system, alpha-glucoside-specific IIbc component [K02750; EC 2.7.1.208, 2.7.1.-]
  H04402_02013: PTS system, trehalose-specific IIB component [K02819; EC 2.7.1.201]
  H04402_03452: PTS system, cellobiose-specific IIA component [K02759; EC 2.7.1.196, 2.7.1.205]
  H04402_03453: PTS system, cellobiose-specific IIB component [K02760; EC 2.7.1.196, 2.7.1.205]
  H04402_03455: PTS system, cellobiose-specific IIC component [K02761]
  H04402_02927: PTS system, mannose-specific IIB component [K02793; EC 2.7.1.191]
  H04402_02928: PTS system, mannose-specific IIC component [K02795]
  H04402_02930: PTS system, mannose-specific IID component [K02796]
  H04402_03515: PTS system, glucitol/sorbitol-specific IIA component [K02781; EC 2.7.1.198]
  H04402_03516: PTS system, glucitol/sorbitol-specific IIB component and second of two IIC components [K02782; EC 2.7.1.198]
  H04402_03517: PTS system, glucitol/sorbitol-specific IIC component [K02783]
  H04402_02162: PTS system, IIA component [K02821; EC 2.7.1.194]
  H04402_02161: PTS system IIB component [K02822; EC 2.7.1.194]
  H04402_02160: transport protein SgaT, putative [K03475]
  H04402_02017: PTS system, galactose-inducible IIB component [K02770; EC 2.7.1.202]
  H04402_01758: 1-phosphofructokinase [K00882; EC 2.7.1.56]
